filtered-Reactions.tbl (DriesClose/Validation-PaRMMoSaHN): PWY-8184
Organism: an organism or community that the file does not name
3 reactions and 1 gene.

1. L-Leucine:2-oxoglutarate aminotransferase, EC 2.6.1.42
   2-Oxoglutarate + L-Leucine ⇌ L-Glutamate + 4MOP  (cytosol)
   Genes: NOEMGP_12645

2. L-Valine:2-oxoglutarate aminotransferase, EC 2.6.1.42
   2-Oxoglutarate + L-Valine ⇌ L-Glutamate + 3-Methyl-2-oxobutanoate  (cytosol)
   Genes: NOEMGP_12645

3. L-Isoleucine:2-oxoglutarate aminotransferase, EC 2.6.1.42
   2-Oxoglutarate + L-Isoleucine ⇌ L-Glutamate + 3MOP  (cytosol)
   Genes: NOEMGP_12645